A KEGG organism pathway
Organism: Mirounga leonina (Southern elephant seal) (Eukaryotes > Animals > Mammals > Carnivora) (part 4 of 15)
Projected from a reference pathway through KEGG orthologs, so not all of it need apply to this organism.

[Reaction sequence 26 (genes listed for only part of it)]
3. 3,4-Dihydroxy-5-polyprenylbenzoate <=> 3-Methoxy-4-hydroxy-5-polyprenylbenzoate. 3,4-Dihydroxy-5-polyprenylbenzoate + S-Adenosyl-L-methionine <=> 3-Methoxy-4-hydroxy-5-polyprenylbenzoate + S-Adenosyl-L-homocysteine (R08771, EC 2.1.1.114). Catalysed by polyprenyldihydroxybenzoate methyltransferase / 3-demethylubiquinol 3-O-methyltransferase: COQ3 (118001336).
4. 3-Methoxy-4-hydroxy-5-polyprenylbenzoate <=> 2-Polyprenyl-6-methoxyphenol. 3-Methoxy-4-hydroxy-5-polyprenylbenzoate <=> 2-Polyprenyl-6-methoxyphenol + CO2 (R08772, EC 4.1.1.130). Catalysed by 4-hydroxy-3-methoxy-5-polyprenylbenzoate decarboxylase: COQ4 (118017631).
5. 2-Polyprenyl-6-methoxyphenol <=> 2-Methoxy-6-all-trans-polyprenyl-1,4-benzoquinol. 2-Polyprenyl-6-methoxyphenol + 2 Reduced [2Fe-2S] ferredoxin + Oxygen + 2 H+ <=> 2-Methoxy-6-all-trans-polyprenyl-1,4-benzoquinol + 2 Oxidized [2Fe-2S] ferredoxin + H2O (R13426, EC 1.14.15.46). Catalysed by 4-hydroxy-3-polyprenylbenzoate 5-hydroxylase / 2-methoxy-6-polyprenylphenol 4-hydroxylase: COQ6.
6. 2-Methoxy-6-all-trans-polyprenyl-1,4-benzoquinol <=> 5-Methoxy-2-methyl-3-(all-trans-polyprenyl)benzene-1,4-diol. S-Adenosyl-L-methionine + 2-Methoxy-6-all-trans-polyprenyl-1,4-benzoquinol <=> S-Adenosyl-L-homocysteine + 5-Methoxy-2-methyl-3-(all-trans-polyprenyl)benzene-1,4-diol (R09737, EC 2.1.1.201). Catalysed by 2-methoxy-6-polyprenyl-1,4-benzoquinol methylase: COQ5 (118018550).
7. 5-Methoxy-2-methyl-3-(all-trans-polyprenyl)benzene-1,4-diol => 2-Polyprenyl-3-methyl-6-methoxy-1,4-benzoquinone. Reaction R13456. No gene is listed for this step.
8. 2-Polyprenyl-3-methyl-6-methoxy-1,4-benzoquinone <=> 2-Polyprenyl-3-methyl-5-hydroxy-6-methoxy-1,4-benzoquinone. 2-Polyprenyl-3-methyl-6-methoxy-1,4-benzoquinone + NADH + Oxygen <=> 2-Polyprenyl-3-methyl-5-hydroxy-6-methoxy-1,4-benzoquinone + NAD+ + H2O (R13408, EC 1.14.13.253). Catalysed by 3-demethoxyubiquinone 3-hydroxylase (NADH): COQ7 (118021877).
9. 2-Polyprenyl-3-methyl-5-hydroxy-6-methoxy-1,4-benzoquinone <=> Ubiquinone. 2-Polyprenyl-3-methyl-5-hydroxy-6-methoxy-1,4-benzoquinone + S-Adenosyl-L-methionine <=> Ubiquinone + S-Adenosyl-L-homocysteine (R08781, EC 2.1.1.64). Catalysed by polyprenyldihydroxybenzoate methyltransferase / 3-demethylubiquinol 3-O-methyltransferase: COQ3.

[Reaction sequence 27]
1. L-Tryptophan <=> L-Formylkynurenine. Reaction R00678 (TDO2, IDO2, IDO1), as in step 1 of reaction sequence 24.
2. L-Formylkynurenine <=> L-Kynurenine. Reaction R01959 (AFMID), as in step 2 of reaction sequence 24.
3. L-Kynurenine <=> 3-Hydroxy-L-kynurenine. Reaction R01960 (KMO), as in step 3 of reaction sequence 24.
4. 3-Hydroxy-L-kynurenine <=> 3-Hydroxyanthranilate. Reaction R02668 (KYNU), as in step 4 of reaction sequence 24.
5. 3-Hydroxyanthranilate <=> 2-Amino-3-carboxymuconate semialdehyde. Reaction R02665 (HAAO), as in step 5 of reaction sequence 24.
6. 2-Amino-3-carboxymuconate semialdehyde <=> 2-Aminomuconate semialdehyde. 2-Amino-3-carboxymuconate semialdehyde <=> 2-Aminomuconate semialdehyde + CO2 (R04323, EC 4.1.1.45). Catalysed by aminocarboxymuconate-semialdehyde decarboxylase: ACMSD (118011840).
7. 2-Aminomuconate semialdehyde <=> 2-Aminomuconate. 2-Aminomuconate semialdehyde + NAD+ + H2O <=> 2-Aminomuconate + H+ + NADH (R03889, EC 1.2.1.32). Catalysed by aminomuconate-semialdehyde dehydrogenase: ALDH8A1 (118000813).

[Reaction sequence 28]
1. Acetyl-CoA <=> Acetoacetyl-CoA. Reaction R00238 (118001865, 118001887, ACAT1, ACAA2, HADHB, 118009943, ACAA1), as in step 28 of reaction sequence 2.
2. Acetoacetyl-CoA + Acetyl-CoA <=> (S)-3-Hydroxy-3-methylglutaryl-CoA. (S)-3-Hydroxy-3-methylglutaryl-CoA + CoA <=> Acetyl-CoA + H2O + Acetoacetyl-CoA (R01978, EC 2.3.3.10). Catalysed by hydroxymethylglutaryl-CoA synthase: HMGCS2 (118000455), 118006422, 118006561.
3. (S)-3-Hydroxy-3-methylglutaryl-CoA <=> (R)-Mevalonate. (R)-Mevalonate + CoA + 2 NADP+ <=> (S)-3-Hydroxy-3-methylglutaryl-CoA + 2 NADPH + 2 H+ (R02082, EC 1.1.1.34). Catalysed by hydroxymethylglutaryl-CoA reductase (NADPH): HMGCR (118016904).
4. (R)-Mevalonate <=> (R)-5-Phosphomevalonate. ATP + (R)-Mevalonate <=> ADP + (R)-5-Phosphomevalonate (R02245, EC 2.7.1.36). Catalysed by mevalonate kinase: MVK (118018574).
5. (R)-5-Phosphomevalonate <=> (R)-5-Diphosphomevalonate. ATP + (R)-5-Phosphomevalonate <=> ADP + (R)-5-Diphosphomevalonate (R03245, EC 2.7.4.2). Catalysed by phosphomevalonate kinase: PMVK (118013860).
6. (R)-5-Diphosphomevalonate <=> Isopentenyl diphosphate. ATP + (R)-5-Diphosphomevalonate <=> ADP + Orthophosphate + Isopentenyl diphosphate + CO2 (R01121, EC 4.1.1.33). Catalysed by diphosphomevalonate decarboxylase: MVD (118023473).
7. Isopentenyl diphosphate <=> Dimethylallyl diphosphate (R01123, EC 5.3.3.2). Catalysed by isopentenyl-diphosphate Delta-isomerase: IDI1 (118021635).

[Reaction sequence 29]
1. Cholesterol <=> 20alpha-Hydroxycholesterol. Cholesterol + Oxygen + 2 H+ + 2 Reduced adrenal ferredoxin <=> 20alpha-Hydroxycholesterol + H2O + 2 Oxidized adrenal ferredoxin (R01454, EC 1.14.15.6). Catalysed by cholesterol monooxygenase (side-chain-cleaving): 118003325.
2. 20alpha-Hydroxycholesterol <=> 20alpha,22beta-Dihydroxycholesterol. 20alpha-Hydroxycholesterol + Oxygen + 2 Reduced adrenal ferredoxin + 2 H+ <=> 20alpha,22beta-Dihydroxycholesterol + H2O + 2 Oxidized adrenal ferredoxin (R04854, EC 1.14.15.6). Catalysed by cholesterol monooxygenase (side-chain-cleaving): 118003325.
3. From the substrate of step 1: Cholesterol <=> 22(R)-Hydroxycholesterol. Cholesterol + Oxygen + 2 Reduced adrenal ferredoxin + 2 H+ <=> 22(R)-Hydroxycholesterol + H2O + 2 Oxidized adrenal ferredoxin (R02723, EC 1.14.15.6). Catalysed by cholesterol monooxygenase (side-chain-cleaving): 118003325.
4. 22(R)-Hydroxycholesterol <=> 20alpha,22beta-Dihydroxycholesterol. 22(R)-Hydroxycholesterol + Oxygen + 2 Reduced adrenal ferredoxin + 2 H+ <=> 20alpha,22beta-Dihydroxycholesterol + H2O + 2 Oxidized adrenal ferredoxin (R04855, EC 1.14.15.6). Catalysed by cholesterol monooxygenase (side-chain-cleaving): 118003325.
5. 20alpha,22beta-Dihydroxycholesterol <=> Pregnenolone. 20alpha,22beta-Dihydroxycholesterol + Oxygen + 2 Reduced adrenal ferredoxin + 2 H+ <=> 4-Methylpentanal + Pregnenolone + 2 H2O + 2 Oxidized adrenal ferredoxin (R03933, EC 1.14.15.6). Catalysed by cholesterol monooxygenase (side-chain-cleaving): 118003325.
6. Pregnenolone <=> Progesterone. Pregnenolone + NAD+ <=> Progesterone + NADH + H+ (R02216, EC 1.1.1.145, 5.3.3.1). Catalysed by 3beta-hydroxy-Delta5-steroid dehydrogenase / steroid Delta-isomerase: HSD3B2.

[Reaction sequence 30]
1. Pregnenolone <=> 17alpha-Hydroxypregnenolone. Reaction R03783 (118025661), as in step 1 of reaction sequence 25.
2. 17alpha-Hydroxypregnenolone <=> Dehydroepiandrosterone. 17alpha-Hydroxypregnenolone + [Reduced NADPH---hemoprotein reductase] + Oxygen <=> Dehydroepiandrosterone + Acetate + [Oxidized NADPH---hemoprotein reductase] + H2O (R08517, EC 1.14.14.32). Catalysed by steroid 17alpha-monooxygenase / 17alpha-hydroxyprogesterone deacetylase: 118025661.
3. Dehydroepiandrosterone <=> Androstenedione. Dehydroepiandrosterone + NAD+ <=> Androstenedione + NADH + H+ (R01837, EC 1.1.1.145, 5.3.3.1). Catalysed by 3beta-hydroxy-Delta5-steroid dehydrogenase / steroid Delta-isomerase: HSD3B2.
4. Androstenedione <=> 19-Hydroxyandrost-4-ene-3,17-dione. Androstenedione + [Reduced NADPH---hemoprotein reductase] + Oxygen <=> 19-Hydroxyandrost-4-ene-3,17-dione + [Oxidized NADPH---hemoprotein reductase] + H2O (R01840, EC 1.14.14.14). Catalysed by aromatase: 118003757.
5. 19-Hydroxyandrost-4-ene-3,17-dione <=> 19-Oxoandrost-4-ene-3,17-dione. 19-Hydroxyandrost-4-ene-3,17-dione + [Reduced NADPH---hemoprotein reductase] + Oxygen <=> 19-Oxoandrost-4-ene-3,17-dione + [Oxidized NADPH---hemoprotein reductase] + 2 H2O (R04759, EC 1.14.14.14). Catalysed by aromatase: 118003757.
6. 19-Oxoandrost-4-ene-3,17-dione <=> Estrone. 19-Oxoandrost-4-ene-3,17-dione + Oxygen + [Reduced NADPH---hemoprotein reductase] <=> Estrone + Formate + [Oxidized NADPH---hemoprotein reductase] + H2O (R02351, EC 1.14.14.14). Catalysed by aromatase: 118003757.

[Reaction sequence 31 (genes listed for only part of it)]
1. D-Glucose 1-phosphate <=> UDP-glucose. UTP + D-Glucose 1-phosphate <=> Diphosphate + UDP-glucose (R00289, EC 2.7.7.9). Catalysed by UTP--glucose-1-phosphate uridylyltransferase: UGP2 (118008063).
2. UDP-glucose <=> UDP-glucuronate. Reaction R00286 (UGDH), as in step 1 of reaction sequence 19.
3. UDP-glucuronate <=> beta-D-Glucuronoside. Reaction R01383 (118010479, 118010480, 118011719), as in step 2 of reaction sequence 19.
4. beta-D-Glucuronoside <=> D-Glucuronate. Reaction R01478 (GUSB, KL), as in step 3 of reaction sequence 19.
5. D-Glucuronate <=> L-Gulonate. Reaction R01481 (AKR1A1), as in step 4 of reaction sequence 19.
6. L-Gulonate <=> L-Gulono-1,4-lactone. L-Gulono-1,4-lactone + H2O <=> L-Gulonate (R02933, EC 3.1.1.17). Catalysed by gluconolactonase: RGN (118009598), 118015418.
7. L-Gulono-1,4-lactone => Ascorbate. Reaction R03184 then R00647 or R10053. No gene is listed for this step.

[Reaction sequence 32]
1. Uracil <=> 5,6-Dihydrouracil. 5,6-Dihydrouracil + NADP+ <=> Uracil + NADPH + H+ (R00978, EC 1.3.1.2). Catalysed by dihydropyrimidine dehydrogenase (NADP+): DPYD (118019104).
2. 5,6-Dihydrouracil <=> 3-Ureidopropionate. 5,6-Dihydrouracil + H2O <=> 3-Ureidopropionate (R02269, EC 3.5.2.2). Catalysed by dihydropyrimidinase: DPYS (118015103).
3. 3-Ureidopropionate <=> beta-Alanine. 3-Ureidopropionate + H2O <=> beta-Alanine + CO2 + Ammonia (R00905, EC 3.5.1.6). Catalysed by beta-ureidopropionase: UPB1 (117999855).
4. New starting compound: Thymine <=> (R)-5,6-Dihydrothymine. (R)-5,6-Dihydrothymine + NADP+ <=> Thymine + NADPH + H+ (R01415, EC 1.3.1.2). Catalysed by dihydropyrimidine dehydrogenase (NADP+): DPYD.
5. (R)-5,6-Dihydrothymine <=> (R)-3-Ureidoisobutyrate. (R)-5,6-Dihydrothymine + H2O <=> (R)-3-Ureidoisobutyrate (R03055, EC 3.5.2.2). Catalysed by dihydropyrimidinase: DPYS.
6. (R)-3-Ureidoisobutyrate <=> (R)-3-Amino-2-methylpropanoate. (R)-3-Ureidoisobutyrate + H2O <=> (R)-3-Amino-2-methylpropanoate + CO2 + Ammonia (R04666, EC 3.5.1.6). Catalysed by beta-ureidopropionase: UPB1.

[Reaction sequence 33]
1. [Protein]-L-serine + UDP-N-acetyl-D-galactosamine <=> Tn antigen. UDP-N-acetyl-D-galactosamine + [Protein]-L-serine <=> UDP + Tn antigen (R05907, EC 2.4.1.41). Catalysed by polypeptide N-acetylgalactosaminyltransferase: 117998907, GALNT17 (117999519), GALNT16 (118002081), GALNT15 (118003306), GALNT18 (118004300), GALNT1 (118004632), GALNT14 (118007739), GALNT6 (118008835), GALNT3 (118012375), GALNT5 (118012429), GALNT13 (118012438), GALNT2 (118012889), GALNT10 (118015826), GALNT12 (118017903), GALNT9 (118018357), GALNT7 (118022154), GALNTL6 (118022155), GALNT8 (118025757), GALNT11 (118026821), GALNTL5 (118026823).
2. Tn antigen <=> Thomsen-Friedenreich antigen. UDP-D-galactose + Tn antigen <=> UDP + Thomsen-Friedenreich antigen (R05908, EC 2.4.1.122). Catalysed by glycoprotein-N-acetylgalactosamine 3-beta-galactosyltransferase: C1GALT1 (118020797); C1GALT1-specific chaperone 1: C1GALT1C1L (118007492), C1GALT1C1 (118012503).
3. Thomsen-Friedenreich antigen <=> (Gal)1 (GalNAc)1 (GlcNAc)1 (Ser/Thr)1. UDP-N-acetyl-D-glucosamine + Thomsen-Friedenreich antigen <=> UDP + G00025 (R05912, EC 2.4.1.102). Catalysed by beta-1,3-galactosyl-O-glycosyl-glycoprotein beta-1,6-N-acetylglucosaminyltransferase: GCNT1 (118026275); N-acetylglucosaminyltransferase 3, mucin type: GCNT3 (118003214); beta-1,6-N-acetylglucosaminyltransferase 4: GCNT4 (118016903).
4. From the product of step 1: Tn antigen <=> (GalNAc)1 (GlcNAc)1 (Ser/Thr)1. UDP-N-acetyl-D-glucosamine + Tn antigen <=> UDP + G00028 (R05909, EC 2.4.1.147). Catalysed by acetylgalactosaminyl-O-glycosyl-glycoprotein beta-1,3-N-acetylglucosaminyltransferase: B3GNT6 (118004086).
5. (GalNAc)1 (GlcNAc)1 (Ser/Thr)1 <=> (GalNAc)1 (GlcNAc)2 (Ser/Thr)1. UDP-N-acetyl-D-glucosamine + G00028 <=> UDP + G00029 (R05915, EC 2.4.1.148). Catalysed by N-acetylglucosaminyltransferase 3, mucin type: GCNT3.
6. From the product of step 1: Tn antigen <=> (GalNAc)1 (GlcNAc)1 (Ser/Thr)1. UDP-N-acetyl-D-glucosamine + Tn antigen <=> UDP + G00031 (R05910, EC 2.4.1.102). Catalysed by beta-1,3-galactosyl-O-glycosyl-glycoprotein beta-1,6-N-acetylglucosaminyltransferase: GCNT1.

[Reaction sequence 34]
1. L-Tyrosine <=> 3-(4-Hydroxyphenyl)pyruvate. L-Tyrosine + 2-Oxoglutarate <=> 3-(4-Hydroxyphenyl)pyruvate + L-Glutamate (R00734, EC 2.6.1.1, 2.6.1.5). Catalysed by tyrosine aminotransferase: TAT; aspartate aminotransferase, cytoplasmic: GOT1L1 (118009968), GOT1 (118024778); aspartate aminotransferase, mitochondrial: GOT2 (118023718). Alternatively: L-Tyrosine + H2O + Oxygen <=> 3-(4-Hydroxyphenyl)pyruvate + Ammonia + Hydrogen peroxide (R00729, EC 1.4.3.2). Catalysed by L-amino-acid oxidase: IL4I1 (117998280), 118019531.
2. 3-(4-Hydroxyphenyl)pyruvate <=> Homogentisate. 3-(4-Hydroxyphenyl)pyruvate + Oxygen <=> Homogentisate + CO2 (R02521, EC 1.13.11.27). Catalysed by 4-hydroxyphenylpyruvate dioxygenase: HPD (118018433).
3. Homogentisate <=> 4-Maleylacetoacetate. Homogentisate + Oxygen <=> 4-Maleylacetoacetate (R02519, EC 1.13.11.5). Catalysed by homogentisate 1,2-dioxygenase: HGD (118007052).
4. 4-Maleylacetoacetate <=> 4-Fumarylacetoacetate (R03181, EC 5.2.1.2). Catalysed by maleylacetoacetate isomerase: GSTZ1 (118002494), 118014783.
5. 4-Fumarylacetoacetate <=> Acetoacetate + Fumarate. Acetoacetate + Fumarate <=> 4-Fumarylacetoacetate + H2O (R01364, EC 3.7.1.2). Catalysed by fumarylacetoacetase: FAH (118023127).

[Reaction sequence 35]
1. GTP <=> Formamidopyrimidine nucleoside triphosphate. GTP + H2O <=> Formamidopyrimidine nucleoside triphosphate (R00428, EC 3.5.4.16). Catalysed by GTP cyclohydrolase IA: GCH1 (118002093).
2. Formamidopyrimidine nucleoside triphosphate <=> 2,5-Diaminopyrimidine nucleoside triphosphate. Formamidopyrimidine nucleoside triphosphate + H2O <=> 2,5-Diaminopyrimidine nucleoside triphosphate + Formate (R05046, EC 3.5.4.16). Catalysed by GTP cyclohydrolase IA: GCH1.
3. 2,5-Diaminopyrimidine nucleoside triphosphate <=> 2,5-Diamino-6-(5'-triphosphoryl-3',4'-trihydroxy-2'-oxopentyl)-amino-4-oxopyrimidine (R05048, EC 3.5.4.16). Catalysed by GTP cyclohydrolase IA: GCH1.
4. 2,5-Diamino-6-(5'-triphosphoryl-3',4'-trihydroxy-2'-oxopentyl)-amino-4-oxopyrimidine <=> 7,8-Dihydroneopterin 3'-triphosphate. 7,8-Dihydroneopterin 3'-triphosphate + H2O <=> 2,5-Diamino-6-(5'-triphosphoryl-3',4'-trihydroxy-2'-oxopentyl)-amino-4-oxopyrimidine (R04639, EC 3.5.4.16). Catalysed by GTP cyclohydrolase IA: GCH1.
5. 7,8-Dihydroneopterin 3'-triphosphate <=> 6-Pyruvoyltetrahydropterin. 7,8-Dihydroneopterin 3'-triphosphate <=> 6-Pyruvoyltetrahydropterin + Triphosphate (R04286, EC 4.2.3.12). Catalysed by 6-pyruvoyltetrahydropterin/6-carboxytetrahydropterin synthase: 118002115, PTS (118013239).
6. 6-Pyruvoyltetrahydropterin <=> Tetrahydrobiopterin. Tetrahydrobiopterin + 2 NADP+ <=> 6-Pyruvoyltetrahydropterin + 2 NADPH + 2 H+ (R08208, EC 1.1.1.153). Catalysed by sepiapterin reductase: SPR (118007980).

[Reaction sequence 36]
1. UDP <=> dUDP. Reaction R02018 (RRM1, RRM2, RRM2B, 118015699), as in step 7 of reaction sequence 18.
2. dUDP <=> dUTP. Reaction R02331 (NME6, NME7, 118021288, NME4, NME3, 118022560, NME2, NME1, AK9), as in step 8 of reaction sequence 18.
3. dUTP <=> dUMP. dUTP + H2O <=> dUMP + Diphosphate (R02100, EC 3.6.1.23). Catalysed by dUTP diphosphatase: DUT (118003109).
4. dUMP <=> dTMP. dUMP + 5,10-Methylenetetrahydrofolate <=> Dihydrofolate + dTMP (R02101, EC 2.1.1.45). Catalysed by thymidylate synthase: TYMS (118004701).
5. dTMP <=> dTDP. ATP + dTMP <=> ADP + dTDP (R02094, EC 2.7.4.9). Catalysed by dTMP kinase: DTYMK (118011863).
6. dTDP <=> dTTP. ATP + dTDP <=> ADP + dTTP (R02093, EC 2.7.4.6). Catalysed by nucleoside-diphosphate kinase: NME6, NME7, 118021288, NME4, NME3, 118022560, NME2, NME1; adenylate/nucleoside-diphosphate kinase: AK9.

[Reaction sequence 37]
1. Pregnenolone <=> 17alpha-Hydroxypregnenolone. Reaction R03783 (118025661), as in step 1 of reaction sequence 25.
2. 17alpha-Hydroxypregnenolone <=> Dehydroepiandrosterone. Reaction R08517 (118025661), as in step 2 of reaction sequence 30.
3. Dehydroepiandrosterone <=> Androstenedione. Reaction R01837 (HSD3B2), as in step 3 of reaction sequence 30.
4. Androstenedione <=> Testosterone. Testosterone + NAD+ <=> Androstenedione + NADH + H+ (R01836, EC 1.1.1.239, 1.1.1.51). Catalysed by aldo-keto reductase family 1 member C3: 118021623, 118021905; 17beta-estradiol 17-dehydrogenase / 3alpha(17beta)-hydroxysteroid dehydrogenase (NAD+): HSD17B2 (118023526); 17beta-estradiol 17-dehydrogenase / all-trans-retinol dehydrogenase (NAD+) / 3alpha(17beta)-hydroxysteroid dehydrogenase (NAD+): 118008692; 17beta-estradiol 17-dehydrogenase / 3alpha(17beta)-hydroxysteroid dehydrogenase (NAD+) / 3-oxoacyl-[acyl-carrier protein] reductase alpha subunit: HSD17B8 (118001624). Alternatively: Testosterone + NADP+ <=> Androstenedione + NADPH + H+ (R01838, EC 1.1.1.51, 1.1.1.64). Catalysed by aldo-keto reductase family 1 member C3: 118021623, 118021905; testosterone 17beta-dehydrogenase (NADP+): HSD17B3.
5. Testosterone <=> Dihydrotestosterone. Dihydrotestosterone + NADP+ <=> Testosterone + NADPH + H+ (R02497, EC 1.3.1.22). Catalysed by 3-oxo-5-alpha-steroid 4-dehydrogenase 1: SRD5A1; 3-oxo-5-alpha-steroid 4-dehydrogenase 2: SRD5A2 (118007743); 3-oxo-5-alpha-steroid 4-dehydrogenase 3 / polyprenol reductase: SRD5A3 (118010518).

[Reaction sequence 38]
1. Progesterone <=> 17alpha-Hydroxyprogesterone. Progesterone + [Reduced NADPH---hemoprotein reductase] + Oxygen <=> 17alpha-Hydroxyprogesterone + [Oxidized NADPH---hemoprotein reductase] + H2O (R02211, EC 1.14.14.19). Catalysed by steroid 17alpha-monooxygenase / 17alpha-hydroxyprogesterone deacetylase: 118025661.
2. 17alpha-Hydroxyprogesterone <=> 11-Deoxycortisol. 17alpha-Hydroxyprogesterone + [Reduced NADPH---hemoprotein reductase] + Oxygen <=> 11-Deoxycortisol + [Oxidized NADPH---hemoprotein reductase] + H2O (R03326, EC 1.14.14.16). Catalysed by steroid 21-monooxygenase: 118027311.
3. 11-Deoxycortisol <=> Cortisol. 11-Deoxycortisol + 2 Reduced ferredoxin + Oxygen + 2 H+ <=> Cortisol + 2 Oxidized ferredoxin + H2O (R02843, EC 1.14.15.4). Catalysed by steroid 11beta-monooxygenase: 118015252.
4. Cortisol <=> Cortisone. Cortisol + NAD+ <=> Cortisone + NADH + H+ (R02834, EC 1.1.1.-). Catalysed by corticosteroid 11-beta-dehydrogenase isozyme 2: HSD11B2 (118023670). Alternatively: Cortisol + NADP+ <=> Cortisone + NADPH + H+ (R02836, EC 1.1.1.146). Catalysed by corticosteroid 11-beta-dehydrogenase isozyme 1: HSD11B1L (118005226), HSD11B1 (118014284).

[Reaction sequence 39]
1. Ammonia <=> Carbamoyl phosphate. 2 ATP + Ammonia + CO2 + H2O <=> 2 ADP + Orthophosphate + Carbamoyl phosphate (R00149, EC 6.3.4.16). Catalysed by carbamoyl-phosphate synthase (ammonia): CPS1 (118012083).
2. Carbamoyl phosphate + L-Ornithine <=> L-Citrulline. Carbamoyl phosphate + L-Ornithine <=> Orthophosphate + L-Citrulline (R01398, EC 2.1.3.3). Catalysed by ornithine carbamoyltransferase: OTC (118009221).
3. L-Citrulline + L-Aspartate <=> N-(L-Arginino)succinate. ATP + L-Citrulline + L-Aspartate <=> AMP + Diphosphate + N-(L-Arginino)succinate (R01954, EC 6.3.4.5). Catalysed by argininosuccinate synthase: ASS1 (118017584).
4. N-(L-Arginino)succinate <=> L-Arginine + Fumarate. N-(L-Arginino)succinate <=> Fumarate + L-Arginine (R01086, EC 4.3.2.1). Catalysed by argininosuccinate lyase: ASL (117999535).
5. L-Arginine <=> L-Ornithine + Urea. L-Arginine + H2O <=> L-Ornithine + Urea (R00551, EC 3.5.3.1). Catalysed by arginase: ARG1 (118000773), ARG2 (118002534).

[Reaction sequence 40]
1. IMP <=> Xanthosine 5'-phosphate. IMP + NAD+ + H2O <=> Xanthosine 5'-phosphate + NADH + H+ (R01130, EC 1.1.1.205). Catalysed by IMP dehydrogenase: IMPDH2 (118005728), IMPDH1 (118021056).
2. Xanthosine 5'-phosphate <=> GMP. ATP + Xanthosine 5'-phosphate + Ammonia <=> AMP + Diphosphate + GMP (R01230, EC 6.3.5.2). Catalysed by GMP synthase (glutamine-hydrolysing): GMPS (118005635). Alternatively: ATP + Xanthosine 5'-phosphate + L-Glutamine + H2O <=> AMP + Diphosphate + GMP + L-Glutamate (R01231, EC 6.3.5.2). Catalysed by GMP synthase (glutamine-hydrolysing): GMPS.
3. GMP <=> GDP. ATP + GMP <=> ADP + GDP (R00332, EC 2.7.4.8). Catalysed by guanylate kinase: GUK1 (118026888).
4. GDP <=> GTP. ATP + GDP <=> ADP + GTP (R00330, EC 2.7.4.6). Catalysed by nucleoside-diphosphate kinase: NME6, NME7, 118021288, NME4, NME3, 118022560, NME2, NME1; adenylate/nucleoside-diphosphate kinase: AK9.

[Reaction sequence 41]
1. UMP <=> UDP. ATP + UMP <=> ADP + UDP (R00158, EC 2.7.4.14). Catalysed by UMP-CMP kinase: CMPK1 (118019446); UMP-CMP kinase 2, mitochondrial: 118007288, 118007347.
2. UDP <=> UTP. ATP + UDP <=> ADP + UTP (R00156, EC 2.7.4.6). Catalysed by nucleoside-diphosphate kinase: NME6, NME7, 118021288, NME4, NME3, 118022560, NME2, NME1; adenylate/nucleoside-diphosphate kinase: AK9.
3. UTP <=> CTP. ATP + UTP + Ammonia <=> ADP + Orthophosphate + CTP (R00571, EC 6.3.4.2). Catalysed by CTP synthase: CTPS2 (118007093), CTPS1 (118019554). Alternatively: ATP + UTP + L-Glutamine + H2O <=> ADP + Orthophosphate + CTP + L-Glutamate (R00573, EC 6.3.4.2). Catalysed by CTP synthase: CTPS2, CTPS1.
4. CTP <=> CDP. ATP + CDP <=> ADP + CTP (R00570, EC 2.7.4.6). Catalysed by nucleoside-diphosphate kinase: NME6, NME7, 118021288, NME4, NME3, 118022560, NME2, NME1; adenylate/nucleoside-diphosphate kinase: AK9.

[Reaction sequence 42]
1. Tetrahydrofolate <=> 5,10-Methylenetetrahydrofolate. 5,10-Methylenetetrahydrofolate + Glycine + H2O <=> Tetrahydrofolate + L-Serine (R00945, EC 2.1.2.1). Catalysed by glycine hydroxymethyltransferase: SHMT1 (118000135), SHMT2 (118008677).
2. 5,10-Methylenetetrahydrofolate <=> 5,10-Methenyltetrahydrofolate. 5,10-Methylenetetrahydrofolate + NADP+ <=> 5,10-Methenyltetrahydrofolate + NADPH (R01220, EC 1.5.1.5). Catalysed by methylenetetrahydrofolate dehydrogenase (NADP+) / methenyltetrahydrofolate cyclohydrolase / formyltetrahydrofolate synthetase: MTHFD1 (118002597). Alternatively: 5,10-Methylenetetrahydrofolate + NAD+ <=> 5,10-Methenyltetrahydrofolate + NADH (R01218, EC 1.5.1.15). Catalysed by methylenetetrahydrofolate dehydrogenase(NAD+) / 5,10-methenyltetrahydrofolate cyclohydrolase: MTHFD2 (118007960), MTHFD2L (118010451).
3. 5,10-Methenyltetrahydrofolate <=> 10-Formyltetrahydrofolate. 5,10-Methenyltetrahydrofolate + H2O <=> 10-Formyltetrahydrofolate + H+ (R01655, EC 3.5.4.9). Catalysed by methylenetetrahydrofolate dehydrogenase (NADP+) / methenyltetrahydrofolate cyclohydrolase / formyltetrahydrofolate synthetase: MTHFD1; methylenetetrahydrofolate dehydrogenase(NAD+) / 5,10-methenyltetrahydrofolate cyclohydrolase: MTHFD2, MTHFD2L.
4. 10-Formyltetrahydrofolate <=> Tetrahydrofolate. Tetrahydrofolate + Formate + ATP <=> ADP + Orthophosphate + 10-Formyltetrahydrofolate (R00943, EC 6.3.4.3). Catalysed by methylenetetrahydrofolate dehydrogenase (NADP+) / methenyltetrahydrofolate cyclohydrolase / formyltetrahydrofolate synthetase: MTHFD1; monofunctional C1-tetrahydrofolate synthase, mitochondrial: MTHFD1L (118001069).

[Reaction sequence 43]
1. L-Tyrosine <=> 3,4-Dihydroxy-L-phenylalanine. L-Tyrosine + Oxygen <=> 3,4-Dihydroxy-L-phenylalanine + H2O (R00731, EC 1.14.18.1). Catalysed by tyrosinase: TYR (118013459). Alternatively: Tetrahydrobiopterin + L-Tyrosine + Oxygen <=> 3,4-Dihydroxy-L-phenylalanine + Dihydrobiopterin + H2O (R01815, EC 1.14.16.2). Catalysed by tyrosine 3-monooxygenase: TH (118015655).
2. 3,4-Dihydroxy-L-phenylalanine <=> Dopamine. 3,4-Dihydroxy-L-phenylalanine <=> Dopamine + CO2 (R02080, EC 4.1.1.28). Catalysed by aromatic-L-amino-acid/L-tryptophan decarboxylase: DDC (118024528).
3. Dopamine <=> L-Noradrenaline. Dopamine + 2 Ascorbate + Oxygen <=> L-Noradrenaline + 2 Monodehydroascorbate + H2O (R02535, EC 1.14.17.1). Catalysed by dopamine beta-monooxygenase: DBH (118018100).
4. L-Noradrenaline <=> L-Adrenaline. S-Adenosyl-L-methionine + L-Noradrenaline <=> S-Adenosyl-L-homocysteine + L-Adrenaline (R02533, EC 2.1.1.28). Catalysed by phenylethanolamine N-methyltransferase: PNMT (118025065).

[Reaction sequence 44]
1. Pantothenate <=> D-4'-Phosphopantothenate. ATP + Pantothenate <=> ADP + D-4'-Phosphopantothenate (R03018, EC 2.7.1.33). Catalysed by type II pantothenate kinase: PANK2 (118011602), PANK3 (118016525), PANK1 (118023515).
2. D-4'-Phosphopantothenate <=> (R)-4'-Phosphopantothenoyl-L-cysteine. ATP + D-4'-Phosphopantothenate + L-Cysteine <=> AMP + Diphosphate + (R)-4'-Phosphopantothenoyl-L-cysteine (R04230, EC 6.3.2.51). Catalysed by phosphopantothenate---cysteine ligase (ATP): PPCS (118019546).
3. (R)-4'-Phosphopantothenoyl-L-cysteine <=> Pantetheine 4'-phosphate. (R)-4'-Phosphopantothenoyl-L-cysteine <=> Pantetheine 4'-phosphate + CO2 (R03269, EC 4.1.1.36). Catalysed by phosphopantothenoylcysteine decarboxylase: PPCDC (118002996).
4. Pantetheine 4'-phosphate <=> Dephospho-CoA. ATP + Pantetheine 4'-phosphate <=> Diphosphate + Dephospho-CoA (R03035, EC 2.7.7.3). Catalysed by phosphopantetheine adenylyltransferase / dephospho-CoA kinase: COASY (118024918).
5. Dephospho-CoA <=> CoA. ATP + Dephospho-CoA <=> ADP + CoA (R00130, EC 2.7.1.24). Catalysed by phosphopantetheine adenylyltransferase / dephospho-CoA kinase: COASY.

[Reaction sequence 45]
1. Palmitoyl-CoA <=> 3-Dehydrosphinganine. Palmitoyl-CoA + L-Serine <=> 3-Dehydrosphinganine + CoA + CO2 (R01281, EC 2.3.1.50). Catalysed by serine palmitoyltransferase: SPTLC2 (118002434), SPTLC3 (118011231), SPTLC1 (118026360).
2. 3-Dehydrosphinganine <=> Sphinganine. Sphinganine + NADP+ <=> 3-Dehydrosphinganine + NADPH + H+ (R02978, EC 1.1.1.102). Catalysed by 3-dehydrosphinganine reductase: KDSR (118004684).
3. Sphinganine <=> Dihydroceramide. Acyl-CoA + Sphinganine <=> CoA + Dihydroceramide (R06517, EC 2.3.1.291, 2.3.1.297, 2.3.1.298, 2.3.1.299). Catalysed by sphingoid base N-stearoyltransferase: CERS1 (118005654); sphingoid base N-palmitoyltransferase: CERS5 (118008859), CERS6 (118012363); very-long-chain ceramide synthase: CERS2 (118000317), CERS4 (118004881); very-long-chain ceramide synthase / ultra-long-chain ceramide synthase: CERS3 (118022993).
4. Dihydroceramide <=> N-Acylsphingosine. Dihydroceramide + 2 Ferrocytochrome b5 + Oxygen + 2 H+ <=> N-Acylsphingosine + 2 Ferricytochrome b5 + 2 H2O (R06519, EC 1.14.19.17). Catalysed by sphingolipid 4-desaturase/C4-monooxygenase: DEGS2 (118002416), DEGS1 (118012997).
5. N-Acylsphingosine <=> Sphingosine. N-Acylsphingosine + H2O <=> Fatty acid + Sphingosine (R01494, EC 3.5.1.23). Catalysed by alkaline ceramidase: ACER2 (117999026), ACER1 (118005685); acid ceramidase: ASAH1 (118010040); neutral ceramidase: ASAH2 (118012841).

[Reaction sequence 46]
1. (Glc)3 (GlcNAc)2 (Man)9 (Asn)1 <=> (Glc)2 (GlcNAc)2 (Man)9 (Asn)1. H2O + G00009 <=> beta-D-Glucose + G00171 (R05979, EC 3.2.1.106). Catalysed by mannosyl-oligosaccharide glucosidase: MOGS (118007948).
2. (Glc)2 (GlcNAc)2 (Man)9 (Asn)1 <=> (Glc)1 (GlcNAc)2 (Man)9 (Asn)1. H2O + G00171 <=> D-Glucose + G00010 (R05980, EC 3.2.1.207). Catalysed by mannosyl-oligosaccharide alpha-1,3-glucosidase: GANAB (118015944).
3. (Glc)1 (GlcNAc)2 (Man)9 (Asn)1 <=> (GlcNAc)2 (Man)9 (Asn)1. H2O + G00010 <=> D-Glucose + G00011 (R05981, EC 3.2.1.207). Catalysed by mannosyl-oligosaccharide alpha-1,3-glucosidase: GANAB.
4. (GlcNAc)2 (Man)9 (Asn)1 <=> (GlcNAc)2 (Man)8 (Asn)1. H2O + G00011 <=> D-Mannose + G10694 (R06722, EC 3.2.1.209). Catalysed by endoplasmic reticulum Man9GlcNAc2 1,2-alpha-mannosidase: MAN1B1 (118000541).

Name of this pathway: Metabolic pathways - Mirounga leonina (Southern elephant seal)
KEGG pathway mlx01100
